# Phosphatidylcholine Biosynthesis PC(15:0/20:2(11Z,14Z)) (SMP0086800, PW087819)

Organism: Rattus norvegicus
Category: Metabolite Pathway / Metabolic

## Description
Phosphatidylcholines (PC) are a class of phospholipids that incorporate a phosphocholine headgroup into a diacylglycerol backbone. They are the most abundant phospholipid in eukaryotic cell membranes and has both structural and signalling roles. In eukaryotes, there exist two phosphatidylcholine biosynthesis pathways: the Kennedy pathway and the methylation pathway. The Kennedy pathway begins with the direct phosphorylation of free choline into phosphocholine followed by conversion into CDP-choline and subsequently phosphatidylcholine. It is the major synthesis route in animals. The methylation pathway involves the 3 successive methylations of phosphatidylethanolamine to form phosphatidylcholine. The first reaction of the Kennedy pathway involves the cytosol-localized enzyme choline/ethanolamine kinase catalyzing the conversion of choline into phosphocholine. Second, choline-phosphate cytidylyltransferase, localized to the endoplasmic reticulum membrane, catalyzes the conversion of phosphocholine to CDP-choline. Last, choline/ethanolaminephosphotransferase catalyzes phosphatidylcholine biosynthesis from CDP-choline. It requires either magnesium or manganese ions as cofactors. A parallel Kennedy pathway forms phosphatidylethanolamine from ethanolamine - the only difference being a different enzyme, ethanolamine-phosphate cytidylyltransferase, catalyzing the second step. Phosphatidylethanolamine is also synthesized from phosphatidylserine in the mitochondrial membrane by phosphatidylserine decarboxylase. Phosphatidylethanolamine funnels into the methylation pathway in which phosphatidylethanolamine N-methyltransferase (PEMT) then catalyzes three sequential N-methylation steps to convert phosphatidylethanolamine to phosphatidylcholine. PEMT uses S-adenosyl-L-methionine as a methyl donor.

## Proteins
Phosphatidylethanolamine N-methyltransferase (Pemt, Q08388); Phosphatidylserine decarboxylase proenzyme, mitochondrial (Pisd, D3ZAW2); Choline-phosphate cytidylyltransferase A (Pcyt1a, P19836); Ethanolamine-phosphate cytidylyltransferase (Pcyt2, O88637); Choline kinase alpha (Chka, Q01134); Cholinephosphotransferase 1 (Chpt1, Q66H21)

## Metabolites
Adenosine diphosphate; Adenosine triphosphate; CDP-Choline; CDP-Ethanolamine; Carbon dioxide; Choline; Cytidine monophosphate; Cytidine triphosphate; DG(15:0/20:2(11Z,14Z)/0:0); Ethanolamine; Hydrogen Ion; O-Phosphoethanolamine; PC(15:0/20:2(11Z,14Z)); PE(15:0/20:2(11Z,14Z)); PE-NMe(15:0/20:2(11Z,14Z)); PE-NMe2(15:0/20:2(11Z,14Z)); PS(15:0/20:2(11Z,14Z)); Phosphorylcholine; Pyrophosphate; S-Adenosylhomocysteine; S-Adenosylmethionine

## Steps
1. PS(15:0/20:2(11Z,14Z)) => Carbon dioxide + PE(15:0/20:2(11Z,14Z)); enzyme: Phosphatidylserine decarboxylase proenzyme, mitochondrial (Pisd)
2. Transport: PE(15:0/20:2(11Z,14Z)) [Endoplasmic Reticulum Membrane] => PE(15:0/20:2(11Z,14Z)) [Mitochondrial membrane]
3. Transport: PE(15:0/20:2(11Z,14Z)) [Mitochondrial Inner Membrane] => PE(15:0/20:2(11Z,14Z)) [Mitochondrial membrane]
4. PE(15:0/20:2(11Z,14Z)) + S-Adenosylmethionine => S-Adenosylhomocysteine + PE-NMe(15:0/20:2(11Z,14Z)); enzyme: Phosphatidylethanolamine N-methyltransferase (Pemt)
5. PE-NMe(15:0/20:2(11Z,14Z)) + S-Adenosylmethionine => S-Adenosylhomocysteine + PE-NMe2(15:0/20:2(11Z,14Z)); enzyme: Phosphatidylethanolamine N-methyltransferase (Pemt); EC 2.1.1.71
6. PE-NMe2(15:0/20:2(11Z,14Z)) + S-Adenosylmethionine => S-Adenosylhomocysteine + PC(15:0/20:2(11Z,14Z)); enzyme: Phosphatidylethanolamine N-methyltransferase (Pemt); EC 2.1.1.71
7. Transport: PC(15:0/20:2(11Z,14Z)) [Endoplasmic Reticulum Membrane] => PC(15:0/20:2(11Z,14Z)) [Mitochondrial membrane]
8. Ethanolamine + Adenosine triphosphate => Adenosine diphosphate + Hydrogen Ion + O-Phosphoethanolamine; enzyme: Choline/ethanolamine kinase (Chka); EC 2.7.1.82
9. Cytidine triphosphate + O-Phosphoethanolamine => CDP-Ethanolamine + Pyrophosphate; enzyme: Ethanolamine-phosphate cytidylyltransferase (Pcyt2); EC 2.7.7.14
10. CDP-Ethanolamine + DG(15:0/20:2(11Z,14Z)/0:0) => Cytidine monophosphate + PE(15:0/20:2(11Z,14Z)); enzyme: Cholinephosphotransferase 1 (Chpt1)
11. Choline + Adenosine triphosphate => Adenosine diphosphate + Phosphorylcholine; enzyme: Choline/ethanolamine kinase (Chka)
12. Cytidine triphosphate + Phosphorylcholine => CDP-Choline + Pyrophosphate; enzyme: Choline-phosphate cytidylyltransferase (Pcyt1a); EC 2.7.7.15
13. DG(15:0/20:2(11Z,14Z)/0:0) + CDP-Choline => Cytidine monophosphate + Hydrogen Ion + PC(15:0/20:2(11Z,14Z)); enzyme: Cholinephosphotransferase 1 (Chpt1)

## References
PMID 10493918, PMID 15489334, PMID 22673903, PMID 2166941, PMID 8381041